# Nitrogen metabolism - Paenibacillus mucilaginosus K02
KEGG pathway pmw00910
Organism: Paenibacillus mucilaginosus K02 (Prokaryotes > Bacteria > Bacilli > Paenibacillus)
Projected from a reference pathway through KEGG orthologs, so not all of it need apply to this organism.
Class: Metabolism > Energy metabolism

The biological process of the nitrogen cycle is a complex interplay among different microorganisms catalyzing different reactions, where nitrogen is found in various oxidation states ranging from +5 in nitrate to -3 in ammonia. The core nitrogen cycle involves four reduction pathways and two oxidation pathways. Nitrogen fixation is the process of reducing atmospheric molecular nitrogen to ammonia, a biologically useful reduced form incorporated into amino acids and other vital compounds. The ability of fixing atmospheric nitrogen by the nitrogenase enzyme complex is present in restricted prokaryotes (diazotrophs). The other reduction pathways are assimilatory nitrate reduction and dissimilatory nitrate reduction both for conversion to ammonia, and denitrification. Denitrification is a respiration in which nitrate or nitrite is reduced as a terminal electron acceptor under low oxygen or anoxic conditions, producing gaseous nitrogen compounds (N2, NO and N2O) to the atmosphere. The two oxidation pathways are nitrification and anaerobic ammonium oxidation (anammox). Nitrification is the oxidation of ammonia (NH3) with oxygen into nitrite followed by the oxidation of nitrite into nitrate. The first step is performed by ammonia-oxidizing microorganisms (e.g., Nitrosomonas and Nitrosococcus) and the second step by nitrite-oxidizing microorganisms (e.g., Nitrobacter). Anammox is a biochemical process of oxidizing ammonium (NH4+) into dinitrogen gas (N2) using nitrite as an electron acceptor. It occurs in the anammoxosome, a membrane bound compartment inside the cytoplasm, of anammox bacteria (e.g., Planctomycetes).

Assimilatory nitrate reduction, nitrate => ammonia (module M00531, complete in this genome):
1) Nitrate <=> Nitrite. Nitrite + Acceptor + H2O <=> Nitrate + Reduced acceptor (R00798, EC 1.7.99.-). Catalysed by assimilatory nitrate reductase catalytic subunit: B2K_03815, B2K_08800, B2K_30710.
2) Nitrite => Ammonia. Ammonia + 3 NAD+ + 2 H2O <=> Nitrite + 3 NADH + 3 H+ (R00787, EC 1.7.1.4). Catalysed by nitrite reductase [NAD(P)H] small subunit: B2K_08895, B2K_28580, B2K_02980; nitrite reductase [NAD(P)H] large subunit: B2K_08890, B2K_28585, B2K_02975, B2K_03810. Alternatively: Ammonia + 3 NADP+ + 2 H2O <=> Nitrite + 3 NADPH + 3 H+ (R00789, EC 1.7.1.4). Catalysed by nitrite reductase [NAD(P)H] small subunit: B2K_08895, B2K_28580, B2K_02980; nitrite reductase [NAD(P)H] large subunit: B2K_08890, B2K_28585, B2K_02975, B2K_03810.

Further reactions:
  Ammonia => L-Glutamine. ATP + L-Glutamate + Ammonia <=> ADP + Orthophosphate + L-Glutamine (R00253, EC 6.3.1.2). Catalysed by glutamine synthetase: B2K_15950, B2K_32205.
  L-Glutamate <=> Ammonia. L-Glutamate + NAD+ + H2O <=> 2-Oxoglutarate + Ammonia + NADH + H+ (R00243, EC 1.4.1.2). Catalysed by glutamate dehydrogenase: B2K_15195, B2K_29800, B2K_35290.
  L-Glutamate <=> Ammonia. L-Glutamate + NADP+ + H2O <=> 2-Oxoglutarate + Ammonia + NADPH + H+ (R00248, EC 1.4.1.13, 1.4.1.4). Catalysed by glutamate dehydrogenase (NADP+): B2K_20055; glutamate synthase (NADPH) large chain: B2K_02580, B2K_34950; glutamate synthase (NADPH) small chain: B2K_34945.
  L-Glutamine => L-Glutamate. 2 L-Glutamate + NADP+ <=> L-Glutamine + 2-Oxoglutarate + NADPH + H+ (R00114, EC 1.4.1.13). Catalysed by glutamate synthase (NADPH) large chain: B2K_02580, B2K_34950; glutamate synthase (NADPH) small chain: B2K_34945.
  CO2 => HCO3-. HCO3- + H+ <=> CO2 + H2O (R10092, EC 4.2.1.1). Catalysed by carbonic anhydrase: B2K_15780, B2K_25105; carbonic anhydrase: B2K_32990.
  Hydroxylamine => Ammonia. Ammonia + NAD+ + H2O <=> Hydroxylamine + NADH + H+ (R00143, EC 1.7.99.1). Catalysed by hydroxylamine reductase: B2K_08845.
  2-Nitropropane => Nitrite. Ethylnitronate + Oxygen + Reduced FMN <=> Acetaldehyde + Nitrite + FMN + H2O (R00025, EC 1.13.12.16). Catalysed by nitronate monooxygenase: B2K_24670.

Other genes on the map:
  B2K_03805: MFS transporter [K02575]
  B2K_21055: nitrate transporter [K02575]
  B2K_30715: MFS transporter [K02575]

Modules complete in this genome:
  Assimilatory nitrate reduction, nitrate => ammonia (M00531)
